AGORA2 Bacteroides fragilis HMW 616: Exchange/demand reaction
Organism: Bacteroides fragilis HMW 616
484 reactions and 121 genes.

1. Demand for ATP, Cytosolic
   ATP + H2O -> ADP + H+ + phosphate  (cytosol)
   MetaNetX MNXR892

2. DNA replication
   -> DNA replication  (cytosol)
   Genes: (HMPREF1205_RS13260 or WP_005820345.1) and unknown gene and HMPREF1205_RS03785 and (WP_005823252.1 or WP_005819871.1 or HMPREF1205_RS04330 or WP_005811721.1) and unknown gene and HMPREF1205_RS05140 and HMPREF1205_RS11230 and HMPREF1205_RS05885 and unknown genes and (HMPREF1205_RS06545 or WP_005819047.1 or WP_005807191.1 or HMPREF1205_RS18730 or HMPREF1205_RS00795 or HMPREF1205_RS17315 or WP_005819475.1 or WP_005800349.1 or HMPREF1205_RS13725 or WP_032537584.1 or WP_005807068.1) and HMPREF1205_RS10385 and HMPREF1205_RS02100 and HMPREF1205_RS00135 and (HMPREF1205_RS02555 or WP_005779291.1) and HMPREF1205_RS12835 and HMPREF1205_RS13320 and HMPREF1205_RS13295 and (WP_005807219.1 or HMPREF1205_RS18110 or HMPREF1205_RS18735 or HMPREF1205_RS17045 or WP_005807140.1 or WP_005786359.1 or WP_005819045.1) and unknown gene and HMPREF1205_RS07085 and unknown genes

3. Protein biosynthesis
   -> Protein biosynthesis  (cytosol)
   Genes: unknown genes and HMPREF1205_RS20330 and unknown gene and HMPREF1205_RS06245 and HMPREF1205_RS05400 and HMPREF1205_RS05375 and HMPREF1205_RS05310 and HMPREF1205_RS06250 and HMPREF1205_RS09455 and HMPREF1205_RS05430 and HMPREF1205_RS20335 and HMPREF1205_RS05335 and HMPREF1205_RS20165 and HMPREF1205_RS05160 and HMPREF1205_RS05295 and HMPREF1205_RS05240 and HMPREF1205_RS10030 and HMPREF1205_RS05385 and HMPREF1205_RS02550 and HMPREF1205_RS05425 and HMPREF1205_RS05355 and HMPREF1205_RS05245 and HMPREF1205_RS05325 and HMPREF1205_RS05330 and HMPREF1205_RS03305 and unknown gene and HMPREF1205_RS05290 and HMPREF1205_RS05180 and HMPREF1205_RS05395 and HMPREF1205_RS02940 and HMPREF1205_RS14020 and unknown gene and HMPREF1205_RS03590 and HMPREF1205_RS07015 and HMPREF1205_RS06255 and HMPREF1205_RS05305 and HMPREF1205_RS07010 and HMPREF1205_RS04320 and HMPREF1205_RS21480 and HMPREF1205_RS05365 and HMPREF1205_RS05360 and HMPREF1205_RS06120 and HMPREF1205_RS05390 and HMPREF1205_RS20340 and (HMPREF1205_RS06780 or WP_005821885.1) and HMPREF1205_RS05340 and HMPREF1205_RS05405 and HMPREF1205_RS12670 and HMPREF1205_RS13405 and HMPREF1205_RS13175 and unknown gene and HMPREF1205_RS13180 and HMPREF1205_RS01430 and HMPREF1205_RS07020 and HMPREF1205_RS03985 and HMPREF1205_RS10215 and HMPREF1205_RS05350 and HMPREF1205_RS07420 and HMPREF1205_RS05435 and HMPREF1205_RS05370 and unknown gene and HMPREF1205_RS11930 and unknown gene and (WP_005809613.1 or HMPREF1205_RS18950) and HMPREF1205_RS05320 and HMPREF1205_RS05250 and HMPREF1205_RS17545 and HMPREF1205_RS04195 and HMPREF1205_RS05445 and HMPREF1205_RS17555 and HMPREF1205_RS06230 and HMPREF1205_RS05345 and HMPREF1205_RS0122630 and HMPREF1205_RS05315 and HMPREF1205_RS17540 and HMPREF1205_RS05380

4. RNA transcription
   -> RNA transcription  (cytosol)
   Genes: (HMPREF1205_RS02860 or WP_005812257.1) and HMPREF1205_RS13300 and (WP_005779698.1 or HMPREF1205_RS03315) and HMPREF1205_RS05440 and unknown gene and HMPREF1205_RS02665 and HMPREF1205_RS05260 and (WP_005779810.1 or HMPREF1205_RS11800) and HMPREF1205_RS05255 and unknown genes and (WP_005821565.1 or HMPREF1205_RS08235) and unknown gene

Boundary reactions, cytosol, leaves the system: 4-Hydroxy-benzyl alcohol; 5-deoxyribose; 5-Methylthio-D-ribose; S-Adenosyl-4-methylthio-2-oxobutanoate; Biotin; 5-Deoxyadenosine; teichuronic acid (GlcA + GalNac, 45 repeating unit); [ThiS protein].

Boundary reactions, extracellular space, both ways: 1,2-Diacyl-sn-glycerol (dioctadecanoyl, n-C18:0); 1-hydroxy S-ibuprofen; 1-hydroxy S-ibuprofen-glucuronide; 1-OH-midazolam-glucuronide; 1-OH-midazolam; 2-hydroxy-atorvastatin-acid / ortho-hydroxy-atorvastatin acid; 2-hydroxy-atorvastatin-acyl-glucuronide; 2-hydroxy-atorvastatin-lactone / ortho-hydroxy-atorvastatin lactone; 2-hydroxy-atorvastatin-lactone-glucuronide; 2-hydroxy-S-ibuprofen; 2-hydroxy S-ibuprofen-glucuronide; 2-Oxobutanoate; 2-Hydroxycarbamazepine; 2-Hydroxy Carbamazepine Glucuronide; 2-Hydroxymetronidazole; 2-Hydroxymetronidazole Glucuronide; 3-hydroxy S-ibuprofen; 3-hydroxy S-ibuprofen-glucuronide; 3-methoxy-acetaminophen; 3-Hydroxycarbamazepine; 3-Hydroxy Carbamazepine Glucuronide; 3-Hydroxydesloratadine; 3-Hydroxydesloratadine Glucuronide; 3-Hydroxy N-Desethylamiodarone (3-Hydroxy_MDEA) (M8); 3-Hydroxy N-Desethylamiodarone Glucuronide (3-Hydroxy_MDEA_Glc) (M15); 3-Hydroxymorphinan; 3-Hydroxymorphinan O-Glucuronide; 4-Aminobutanoate; 4-Dehydroxytempol; 4-Dehydroxytempol 1-O-Glucuronide; 4-OH-midazolam-glucuronide; 4-Hydroxydiclofenac; 4-Hydroxydiclofenac Glucuronide; 4-Hydroxybenzyl Ketoprofen; 4-Hydroxybenzyl Ketoprofen Glucuronide; 4-Hydroxy Levamisole (M1); 4-Hydroxy Levamisole Glucuronide; 4-Hydroxymethamphetamine; 4-Hydroxymethamphetamine Glucuronide; 4-Hydroxypropanolol; 4-Hydroxypropranolol Glucuronide; 4-Hydroxytriazolam; 4-Hydroxy Triazolam Glucuronide; 4-Hydroxyvoriconazole; 4-Hydroxyvoriconazole Glucuronide; 4-OH-midazolam; 5-Hydroxy-Sulfapyridine; 5-Hydroxy-Sulfapyridine-O-Glucuronide; 5-hydroxy-fluvastatin; 5-hydroxy-fluvastatin-glucuronide; 6-beta-OH-gliclazide; 6-beta-OH-gliclazide-glucuronide; 6-hydroxy-fluvastatin; 6-hydroxy-fluvastatin-glucuronide; 7-Aminoclonazepam; 7-beta-OH-gliclazide; 7-beta-OH-gliclazide-glucuronide; 7-hydroxy-Efavirenz; 7-hydroxy-Efavirenz Glucuronide; 8,14-Dihydroxyefavirenz; 8,14-Dihydroxyefavirenz Glucuronide; 8-hydroxy-Efavirenz; 8-hydroxy-Efavirenz Glucuronide; chenodeoxycholate; lithocholate; N-Hydroxylated Phenacetin; N-Hydroxylated Phenacetin Glucuronide; R-6-Hydroxywarfarin; R-6-Hydroxywarfarin Glucuronate; R-7-Hydroxywarfarin; R-7-Hydroxy Warfarin Glucuronate; R-8-Hydroxywarfarin; R-8-Hydroxywarfarin Glucuronate; S-4-Hydroxywarfarin; S-4-Hydroxywarfarin Glucuronate; S-6-Hydroxywarfarin; S-6-Hydroxywarfarin Glucuronate; Tyr-194 of apo-glycogenin protein (primer for glycogen synthesis); Acetate; Acetyl 4-Aminobenzoylglycine; Acetyl 4-Aminobenzoylglycine Glucuronide; acetaminophen/ paracetamol; Acetaminophen Glucuronide; Acetaminophen glucuronide; N-acetylneuraminate; Adenine; Adenosine; Adenosylcobalamin; 4-Hydroxyalprazolam; 4-Hydroxyalprazolam Glucuronide; Alpha-Hydroxyalprazolam; Alpha-Hydroxyalprazolam Glucuronide; Desmethylalfentanil (AM14); Desmethylalfentanil Glucuronide (AM14 Glucuronide); AM1c (cyclosporine); AM1c-glucuronide (cyclosporine); N-(4-Hydroxyphenyl)Propanamide (AM5); N-(4-Hydroxyphenyl)Propanamide Glucuronide (AM5 Glucuronide); Desmethylnoralfentanil (AM6); Desmethylnoralfentanil Glucuronide (AM6 Glucuronide); Amiodarone; Carboxylamiodarone (M12); Carboxylamiodarone Glucuronide (M19); Amiodarone Glucuronide (M16); 4-Aminobenzoylglycine; 4-Aminobenzoylglycine Glucuronide; Oxidation Product Of M3 M6; Amantadine M6 Glucuronide; Amylopectin, 900 repeat units; amylose (n=300 repeat units, alpha-1,4-glc); 7-Amino Nitrozepam; L-arabinose; Arabinoxylan; Arabinotriose; Arsenobetaine; atorvastatin-acid; atorvastatin-acyl-glucuronide / G2; atorvastatin-ether-glucuronide -G1; atorvastatin-lactone; atorvastatin-lactone-ether-glucuronide / G3; (Bis-(P-Hydroxyphenyl)-Pyridyl-2-Methane; Bis-(P-Hydroxy-Phenyl)-Pyridyl-2-Methane Glucuronide; BILR 355; BILR M10; BILR M12; BILR M14; BILR M15; BILR M16; BILR M7; Brivudine; Bosentan; Bosentan Glucuronide; (E)-5-(2-Bromovinyl)Uracil; benzoate; Benzoic Acid Glucuronide; Benzamide; calcium(2+); S-carboxy ibuprofen; S-carboxy ibuprofen glucuronide; Cob(I)alamin; Cob(II)alamin; Carbamazepine; Carbamazepine Glucuronide; Cadmium; CD6168; CD6168 Glucuronide; Chloramphenicol; Chloramphenicol 3-Glucuronide; Cholate; Citrate.

Boundary reactions, extracellular space, both ways: Chloride; Celecoxib; Carboxycelecoxib; Carboxycelecoxib Glucuronide; Celecoxib Glucuronide; Clopidogrel Carboxylic Acid; Clopidogrel Acyl-Beta-D-Glucuronide; Carbon dioxide; Co2+; chromate; cerivastatin-M1; cerivastatin-M23; crotonobetaine; Cu2+; cerivastatin-M1-glucuronide; cerivastatin-M23-glucuronide; L-cysteine; Cytidine; Clonazepam; Deaminated Amiodarone (M5); Deaminated Amiodarone Glucuronide (M14); 2-deoxyadenosine; Diclofenac; Diclofenac Acyl Glucuronide; deoxycholic acid; Deoxycytidine; Di-N-Desethylamiodarone (DDEA); Di-N-Desethylamiodarone Glucuronide Conjugate (DDEA_Glc); Desmethylastemizole; Desmethylastemozole Glucuronide; Dextrin; Gemcitabine; 2,2-Difluorodeoxyuridine; glycochenodeoxycholate; Deoxyguanosine; Digoxin; Digoxin 16-Glucuronide; Deoxyinosine; Deleobuvir; Deleobuvir Glucuronide; Dimethylamine; 5-O-Desmethyl Donepezil; 6-O-Desmethyldonepezil; Donepezil Metabolite M11; Donepezil Metabolite M12; Donepezil Metabolite M13; Donepezil Metabolite M14; Donepezil Metabolite M9; Etravarine Dihydroxylated (M4, M5, M6); Etravarine Dihydroxylated Glucuronide; Dihydroxyvoriconazole; Dihydroxyvoriconazole Glucuronide; Deoxyuridine; Dextrorphan; Dextrorphan O-Glucuronide; Efavirenz; Efavirenz Glucuronide; Eltrombopag; Eltrombopag Glucuronide (M2); Eltrombopag M3 (Glucuronide Conjugate); Eltrombopag M4 (Glucuronide Conjugate); Estradiol c; 17beta-estradiol 3-glucosiduronic acid; Estriol c; 16-Glucuronide-estriol; Estrone cytosol; estrone 3-glucosiduronic acid; Ezetimibe; Ezetimibe Glucuronide; Fe2+; Fe3+; Formate; D-Fructose; Fumarate; fluvastatin; fluvstatin-glucuronide; des-isopropyl-dihydro-fluvastatin-tetranor; des-isopropyl-dihydro-fluvastatin-tetranor-glucuronide; D-Galactose; D-Galacturonate; D-Glucosamine; gamma-butyrobetaine; glycocholate; glucuronide-conjugate of 3-methoxy-acetaminophen; D-glucose; D-glucuronate; Galantamine; Galantamine Glucuronide; Glycine; glycine betaine; glycogen, structure 2 (glycogenin-1,6-{7[1,4-Glc], 4[1,4-Glc]}); glycogen, structure 4 (glycogenin-1,6-{2[1,4-Glc], [1,4-Glc]}); glycogen, structure 5 (glycogenin-2[1,4-Glc]); Gemfibrozil; Gemfibrozil 1-O-Beta-Glucuronide; Gemfibrozil M1 (4-Ring Hydroxylated Metabolite); Gemfibrozil M2 (Benzyl Alcohol Metabolite); Gemfibrozil M3 (Benzoic Acid Metabolite); M3 Glucuronide; M2 Glucuronide; M1 Glucuronide; Guanosine; glucuronide-thiomethyl-acetaminophen conjugate; Oxidized glutathione; proton; Hydrogen; Water; Hydrogen sulfide; Hg2+; Hesperetin; Hesperetin 3,7-Diglucuronide; Hesperetin 3-O-Glucuronide (Aglycone Of Hesperidin); Hesperetin 3-O-Sulfate; Hesperetin 3-O-Glucuronide 7-Sulfate; Hesperetin 7-O-Glucuronide (Aglycone Of Hesperidin); Hesperetin 7-O-Sulfate; Hesperetin 7-O-Glucuronide 3-Sulfate; ibuprofen-S; ibuprofen acyl glucuronide; Indomethacin; Indomethacin Glucuronide; Indole; Inosine; Indinavir; Indanyl Glucuronide M1; Isobutyrate, 2-Methylpropanoate; Isocaproate; Isosorbide 5-Mononitrate; Isosorbide 5-Mononitrate 2-Beta-D-Glucuronide; Isovalerate, 3-Methylbutanoate; potassium; Kestose (2 fru, 1 glc inulin-type fructo-oligosaccharide); Kestopentaose (4 fru, 1 glc inulin-type fructo-oligosaccharide); Kestotetraose (3 fru, 1 glc inulin-type fructo-oligosaccharide); Ketoprofen (2-(3-Benzoylphenyl)Propionic Acid); Ketoprofen Glucuronide; D-lactate; L-lactate; Lactulose; Lactose; L-leucine; Losartan-E3174/ losartan-M6; Losartan; Losartan-N1-glucuronide; Losartan-M4 (glucuronide derivative); Losartan-N2-glucuronide / Losartan-M7; L-lysine; Maltose; maltotriose; D-Mannose.

Boundary reactions, extracellular space, both ways: mannotriose (beta-1,4); Midazolam; Midazolam Glucuronide; Midazolam-Glucuronide; Melibiose; methanol; D-Methionine; L-methionine; L-methionine-R-sulfoxide; L-Methionine Sulfoxide; magnesium; Misonidazole; Misonidazole Glucuronide; Mn2+; Menaquinone 7; Menaquinone 8; Morphine; Morphine 3-Glucuronide; Morphine 6-Glucuronide; Metronidazole; Metronidazole Beta-D-Glucuronide; Sodium; Nitrosochloramphenicol; Ammonium; Nitrite; Nisoldipine (M5); Nisoldipine (M5) Glucuronide; Norverapamil; Norverapamil Glucuronide; Nitrazepam, Benzalin, Neozepam; O2; O-Desmethylepigalantamine; O-Desmethylepigalantamine Glucuronide; O-Desmethylgalantamine; O-Desmethylgalantamine Glucuronide; Etravarine Monohydroxylated (M1, M2, M3); Etravarine Monohydroxylated Glucuronide (M7); P-Hydroxyphenobarbital; Phenobarbital O-Glucuronide; phenylacetate; Lead; p-Cresol; L-phenylalanine; Protoheme; p-hydroxyphenylpropionic acid; 3-(3-Hydroxyphenyl)Propionate Glucuronide; Phenacetin Glucuronide; hydrogenphosphate; Pimelate; Propionate; Diphosphate; L-proline; Probenecid; Probenecid Acyl Beta-D-Glucuronide; Prontosil; Prontosil Glucuronide; Propranolol; Propranolol Glucuronide; Paroxetine Mi; Paroxetine Mii; Paroxetine Mii Glucuronide; Paroxetine Mi Glucuronide; Putrescine; pitavastatin; pitavastatin-glucuronide; pravastatin; pravastatin glucuronide; Pyruvate; R406; Lactam N-Glucuronide Of R406; R529; Glucuronide R529; R788 (Fostamatinib); Raffinose; Regorafenib; regorafenib-N-ß-glucuronide; Repaglinide; Repaglinide Acyl-Beta-D-Glucuronide; SKF 104557 (N-Despropyl Ropinirole); SKF 104557 Carbamyl Glucuronide; SKF 96990; SKF 96990 Glucuronide; Hydroxy Ropinirole; SKF 89124 Glucuronide; rosuvastatin; rosuvastatin-glucuronide; Sb-611855 (Intermediate Of M3); Sb_Y (Intermediate Of M4); SCH 488128; SCH 57871; SCH 57871 Glucuronide; L-serine; Nw 1689 (N-Dealkylated Safinamide); Nw 1689 Acyl Glucuronide; Sulfathiazole; Sulfathiazole Glucuronide; simvastatin-acyl-glucuronide; 2-Sulfamoylacetylphenol; 2-Sulfamoylacetylphenol Glucuronide; simvastatin dihydroxy acid form; SN-38; SN38 glucuronide; sulfate; Spermidine; Sulfinpyrazone; Sulfinpyrazone Glucuronide; Sulfinpyrazone Sulfone; Sulfinpyrazone Sulfone Glucuronide; Sorivudine; Sitagliptin; Sitagliptin M3 (Ether Glucuronide Conjugate Of A Hydroxylated Derivative); Sitagliptin M4 (N-Carbomyl Glucuronide Conjugate); starch, structure 1 (1,6-{7[1,4-Glc], 4[1,4-Glc]}); starch, structure 2 (1,6-{2[1,4-Glc], [1,4-Glc]}); Stachyose; Succinate; Sucrose; N-(2-Methyl-3-Chlorophenyl)-Anthranilic Acid; Taurine; taurocholate; taurochenodeoxycholate; Taurodeoxycholic acid; Troglitazone; Troglitazone Glucuronide; thiomethyl-sulphoxide-conjugate-acetaminophen; Thymidine; Tolfenamic Acid; Tolfenamic Acid 1A; Tolfenamic Acid 1B; Tolfenamic Acid 1X; Tolfenamic Acid 2; Tolfenamic Acid 2A; Tolfenamic Acid 3; Tolfenamic Acid 4; N-(2-Hydroxymethyl-3-Chlorophenyl)-Anthranilic Acid; N-(2-Hydroxymethyl-3-Chloro-4-Hydroxyphenyl)-Anthranilic Acid; N-(2-Formyl-3-Chlorophenyl) Anthranilic Acid; N-(2-Methyl-3- Chloro-4-Hydroxyphenyl)-Anthranilic Acid; Tolfenamic Acid M4A; N-(2-Methyl-3-Chloro-5-Hydroxyphenyl)-Anthranilic Acid; Tolfenamic Acid M5A; Tolfenamic Acid M5B; N-(2-Carboxy-3-Chlorophenyl)-Anthranilic Acid; N-(2-Methyl-3-Chloro-4-Metoxyphenyl)-Anthranilic Acid; Telmisartan; Telmisartan Glucuronide; thiomethyl-conjugate-acetaminophen; Tolcapone; Tolcapone N-Acetyl Amino Metabolite; Tolcapone N-Acetyl Amino Glucuronide.

Boundary reactions, extracellular space, both ways: Tolcapone Amine Derivative; Tolcapone Amine Glucuronide; Tolcapone 3-Beta-D-Glucuronide; Tempol 1-O-Glucuronide And 4-O-Glucoside; Tempol 4-O-Glucoside; Tempol 4-O-Glucuronide; Tempol Hydroxylamine; L-tryptophan; thiomethyl-sulphoxide-acetaminophen-glucuronide; thiosulfate(2-); uracil; Uridine; L-valine; Xanthine; aldehydo-D-xylose; Xylooligosaccharide, xylotetraose; Zinc.

Boundary reactions, cytosol, both ways: Produced biomass; Peptidoglycan polymer (n-1 subunits); Reduced glutathione; Sulfur; Thiocarboxy-[ThiS protein].